The Consensus Genome-Scale Metabolic Model of Yeast (hongzhonglu/digital_cell_course): Glyoxylate and dicarboxylate metabolism
Organism: Saccharomyces cerevisiae S288C
7 reactions and 3 genes.

1. catalase (r_0255), EC 1.11.1.6
   2 hydrogen peroxide => 2 H2O + oxygen  (cytoplasm)
   Genes: CTT1
   Evidence: PMID 3536508
   Note: KEGG ID curated (PR #220)

2. oxalate:CoA ligase (AMP-forming) (r_4164), EC 6.-.-.-
   ATP + CoA + Oxalate <=> AMP + diphosphate + Oxalyl-CoA  (peroxisome)
   Genes: PCS60
   Note: added after new annotation (PR #142)

3. 2-phosphoglycolate phosphohydrolase (r_4350), EC 3.1.3.18
   H2O + 2-phosphoglycolate => phosphate + glycolate  (cytoplasm)
   Note: added after the Biolog update (PR #149); rhea:14369;2-phosphoglycolate_P Source

4. Glycolate:NAD+ oxidoreductase (r_4315), EC 1.1.1.26
   NAD + glycolate <=> glyoxylate + H+ + NADH  (cytoplasm)
   Genes: GOR1
   Note: added after new annotation (PR #142)

5. 3-oxalomalate glyoxylate-lyase (oxaloacetate-forming) (r_4410), EC 4.1.3.13
   3-oxalomalate(3-) <=> glyoxylate + oxaloacetate  (cytoplasm)
   Note: added after the Biolog update (PR #149); rhea:22032;3-oxalomalate(3-)_C Source

6. seed:rxn00681 (r_4571)
   CoA + H+ + 2-hydroxyglutarate <=> glyoxylate + H2O + propionyl-CoA  (cytoplasm)
   Note: metabolites observed in metabolomics data (PR #156) | model.S(400,3932) curated (PR #222) | model.S(601,3932) curated (PR #222) | model.S(610,3932) curated (PR #222)

7. malate/beta-methylmalate synthase (r_4582), EC 2.3.3.-
   glyoxylate + H2O + propionyl-CoA => CoA + H+ + (2R,3S)-3-methylmalate  (cytoplasm)
   Note: metabolites observed in metabolomics data (PR #156)